model_spneumoniaeR6 (BioSystemsUM/biomeneco): Transporters pathway
Organism: an organism or community that the file does not name
75 reactions and 81 genes.

1. 1.0Spermidine(CYTOP)+1.0H+(EXTR)<=>1.0Spermidine(EXTR)+1.0H+(CYTOP) (T00357_C4_cytmem)
   H+ [outacellular] + Spermidine [inlasmic] <-> H+ [inlasmic] + Spermidine [outacellular]
   Genes: pmrA

2. 1.0L-Valine(EXTR)+1.0H+(EXTR)=>1.0L-Valine(CYTOP)+1.0H+(CYTOP) (T00698_C4_cytmem)
   L-Valine [outacellular] + H+ [outacellular] -> L-Valine [inlasmic] + H+ [inlasmic]
   Genes: spr0551

3. 1.0Uracil(EXTR)+1.0H+(EXTR)=>1.0Uracil(CYTOP)+1.0H+(CYTOP) (T01122_C4_cytmem)
   Uracil [outacellular] + H+ [outacellular] -> Uracil [inlasmic] + H+ [inlasmic]
   Genes: spr1165 or spr1663

4. 1.0Raffinose(EXTR)+1.0ATP(CYTOP)+1.0H2O(CYTOP)=>1.0Raffinose(CYTOP)+1.0Orthophosphate(CYTOP)+1.0ADP(CYTOP) (T01669_C4_cytmem)
   H2O [inlasmic] + Raffinose [outacellular] + ATP [inlasmic] -> Orthophosphate [inlasmic] + ADP [inlasmic] + Raffinose [inlasmic]
   Genes: spr1526 or spr1710 or spr1920 or spr0081 or spr1533 or spr1618 or spr1532 or spr1619 or spr1711 or spr0082 or spr1919 or ABC-MSP

5. L-Asparagine(EXTR)=>L-Asparagine(CYTO) (T_L_Asparagine_transport_cytmem)
   L-Asparagine [outacellular] -> L-Asparagine [inlasmic]

6. 1.0Sulfate(CYTOP)<=>1.0Sulfate(EXTR) (T01631_C4_cytmem)
   Sulfate [inlasmic] <-> Sulfate [outacellular]
   Genes: spr0034

7. Ethanol(EXTR)<=>Ethanol(CYTO) (T_Ethanol_transport_cytmem)
   Ethanol [outacellular] <-> Ethanol [inlasmic]

8. L-Aspartate(EXTR)=>L-Aspartate(CYTO) (T_L_Aspartate_transport_cytmem)
   L-Aspartate [outacellular] -> L-Aspartate [inlasmic]

9. 1.0L-Cysteine(CYTOP)+1.0H+(EXTR)<=>1.0L-Cysteine(EXTR)+1.0H+(CYTOP) (T00417_C4_cytmem)
   H+ [outacellular] + L-Cysteine [inlasmic] <-> H+ [inlasmic] + L-Cysteine [outacellular]
   Genes: pmrA

10. 1.0Biotin(EXTR)=>1.0Biotin(CYTOP) (T01595_C4_cytmem)
   Biotin [outacellular] -> Biotin [inlasmic]
   Genes: bioY

11. 1.0Xanthine(EXTR)+1.0H+(EXTR)=>1.0Xanthine(CYTOP)+1.0H+(CYTOP) (T01141_C4_cytmem)
   H+ [outacellular] + Xanthine [outacellular] -> H+ [inlasmic] + Xanthine [inlasmic]
   Genes: spr1663

12. O2(EXTR)=>O2(CYTO) (T_Oxygen_transport_cytmem)
   Oxygen [outacellular] -> Oxygen [inlasmic]

13. 1.0L-Leucine(EXTR)+1.0H+(EXTR)=>1.0L-Leucine(CYTOP)+1.0H+(CYTOP) (T00693_C4_cytmem)
   L-Leucine [outacellular] + H+ [outacellular] -> H+ [inlasmic] + L-Leucine [inlasmic]
   Genes: spr0551

14. 1.0L-Arginine(EXTR)=>1.0L-Arginine(CYTOP) (T00555_1_C4_cytmem)
   L-Arginine [outacellular] -> L-Arginine [inlasmic]
   Genes: spr1959

15. 1.0L-Isoleucine(EXTR)+1.0H+(EXTR)=>1.0L-Isoleucine(CYTOP)+1.0H+(CYTOP) (T00692_1_0_C4_cytmem)
   L-Isoleucine [outacellular] + H+ [outacellular] -> H+ [inlasmic] + L-Isoleucine [inlasmic]
   Genes: spr0551

16. 1.0FMN(EXTR)+1.0H+(EXTR)=>1.0FMN(CYTOP)+1.0H+(CYTOP) (T01590_C4_cytmem)
   H+ [outacellular] + FMN [outacellular] -> H+ [inlasmic] + FMN [inlasmic]
   Genes: spr0433 or spr1112

17. 1.0L-Threonine(EXTR)+1.0H+(CYTOP)=>1.0L-Threonine(CYTOP)+1.0H+(EXTR) (T01557_2_0_C4_cytmem)
   H+ [inlasmic] + L-Threonine [outacellular] -> L-Threonine [inlasmic] + H+ [outacellular]
   Genes: spr1576

18. 1.0Sucrose(EXTR)+1.0Phosphoenolpyruvate(CYTOP)=>1.0Sucrose6-phosphate(CYTOP)+1.0Pyruvate(CYTOP) (T02385_C4_cytmem)
   Phosphoenolpyruvate [inlasmic] + Sucrose [outacellular] -> Pyruvate [inlasmic] + Sucrose 6-phosphate [inlasmic]
   Genes: PTS-EII or scrA or treP

19. 1.0Hypoxanthine(EXTR)+1.0H+(EXTR)=>1.0Hypoxanthine(CYTOP)+1.0H+(CYTOP) (T01146_C4_cytmem)
   Hypoxanthine [outacellular] + H+ [outacellular] -> H+ [inlasmic] + Hypoxanthine [inlasmic]
   Genes: spr0264

20. 1.0ATP(CYTOP)+1.0H2O(CYTOP)+1.0Adenosine(EXTR)=>1.0Orthophosphate(CYTOP)+1.0ADP(CYTOP)+1.0Adenosine(CYTOP) (T01848_C4_cytmem)
   H2O [inlasmic] + ATP [inlasmic] + Adenosine [outacellular] -> Adenosine [inlasmic] + Orthophosphate [inlasmic] + ADP [inlasmic]
   Genes: spr0750 or ABC-MSP or spr0661 or spr0660

21. 1.0Stachyose(EXTR)+1.0ATP(CYTOP)+1.0H2O(CYTOP)=>1.0Stachyose(CYTOP)+1.0Orthophosphate(CYTOP)+1.0ADP(CYTOP) (T01670_C4_cytmem)
   H2O [inlasmic] + ATP [inlasmic] + Stachyose [outacellular] -> Stachyose [inlasmic] + Orthophosphate [inlasmic] + ADP [inlasmic]
   Genes: spr0082 or spr1710 or spr1526 or spr0081 or spr1532 or spr1919 or ABC-MSP or spr1619 or spr1618 or spr1920 or spr1711 or spr1533

22. 1.0Phosphoenolpyruvate(CYTOP)+1.0alpha-D-Glucose(EXTR)=>1.0alpha-D-Glucose6-phosphate(CYTOP)+1.0Pyruvate(CYTOP) (T02406_0_3_11_0_C4_cytmem)
   alpha-D-Glucose [outacellular] + Phosphoenolpyruvate [inlasmic] -> Pyruvate [inlasmic] + alpha-D-Glucose 6-phosphate [inlasmic]
   Genes: PTS-EIIC or manN or PTS-EII or PTS-EII or PTS-EII or PTS-EIID or PTS-EII or manM

23. 1.0ATP(CYTOP)+1.0H2O(CYTOP)+1.0Inosine(EXTR)=>1.0Orthophosphate(CYTOP)+1.0ADP(CYTOP)+1.0Inosine(CYTOP) (T01850_C4_cytmem)
   H2O [inlasmic] + ATP [inlasmic] + Inosine [outacellular] -> Orthophosphate [inlasmic] + ADP [inlasmic] + Inosine [inlasmic]
   Genes: ABC-MSP or spr0661 or spr0750 or spr0660

24. 1.0Riboflavin(EXTR)+1.0H+(EXTR)=>1.0Riboflavin(CYTOP)+1.0H+(CYTOP) (T01591_C4_cytmem)
   Riboflavin [outacellular] + H+ [outacellular] -> H+ [inlasmic] + Riboflavin [inlasmic]
   Genes: spr0433 or spr1112

25. 1.0ATP(CYTOP)+1.0H2O(CYTOP)+1.0Xanthosine(EXTR)=>1.0Orthophosphate(CYTOP)+1.0ADP(CYTOP)+1.0Xanthosine(CYTOP) (T01851_C4_cytmem)
   H2O [inlasmic] + Xanthosine [outacellular] + ATP [inlasmic] -> Xanthosine [inlasmic] + Orthophosphate [inlasmic] + ADP [inlasmic]
   Genes: spr0750 or spr0660 or ABC-MSP or spr0661

26. 1.0Mannitol(EXTR)+1.0Phosphoenolpyruvate(CYTOP)=>1.0D-Mannitol1-phosphate(CYTOP)+1.0Pyruvate(CYTOP) (T02394_C4_cytmem)
   Mannitol [outacellular] + Phosphoenolpyruvate [inlasmic] -> Pyruvate [inlasmic] + D-Mannitol 1-phosphate [inlasmic]
   Genes: mtlA

27. 1.0L-Alanine(EXTR)=>1.0L-Alanine(CYTOP) (T01004_1_C4_cytmem)
   L-Alanine [outacellular] -> L-Alanine [inlasmic]
   Genes: dltB

28. 1.0Choline(EXTR)+1.0ATP(CYTOP)+1.0H2O(CYTOP)=>1.0Choline(CYTOP)+1.0Orthophosphate(CYTOP)+1.0ADP(CYTOP) (T01769_C4_cytmem)
   H2O [inlasmic] + Choline [outacellular] + ATP [inlasmic] -> Choline [inlasmic] + Orthophosphate [inlasmic] + ADP [inlasmic]
   Genes: spr0150 or spr1677 or spr0624 or ABC-N_P or spr2004

29. 1.0ATP(CYTOP)+1.0H2O(CYTOP)+1.0L-Tryptophan(EXTR)=>1.0Orthophosphate(CYTOP)+1.0ADP(CYTOP)+1.0L-Tryptophan(CYTOP) (T02047_C4_cytmem)
   H2O [inlasmic] + L-Tryptophan [outacellular] + ATP [inlasmic] -> L-Tryptophan [inlasmic] + Orthophosphate [inlasmic] + ADP [inlasmic]
   Genes: spr0975 or ABC-MSP

30. 1.0Glycerol(EXTR)<=>1.0Glycerol(CYTOP) (T00054_C4_cytmem)
   Glycerol [outacellular] <-> Glycerol [inlasmic]
   Genes: spr1344 or spr1597

31. 1.0Fe2+(CYTOP)<=>1.0Fe2+(EXTR) (T01602_C4_cytmem)
   Fe2+ [inlasmic] <-> Fe2+ [outacellular]
   Genes: spr0814

32. 1.0Pyridoxal(CYTOP)+1.0H+(EXTR)<=>1.0Pyridoxal(EXTR)+1.0H+(CYTOP) (T00346_C4_cytmem)
   Pyridoxal [inlasmic] + H+ [outacellular] <-> H+ [inlasmic] + Pyridoxal [outacellular]
   Genes: pmrA

33. 1.0L-Arginine(EXTR)+1.0ATP(CYTOP)+1.0H2O(CYTOP)=>1.0L-Arginine(CYTOP)+1.0Orthophosphate(CYTOP)+1.0ADP(CYTOP) (T02026_1_0_0_0_0_C4_cytmem)
   H2O [inlasmic] + ATP [inlasmic] + L-Arginine [outacellular] -> L-Arginine [inlasmic] + Orthophosphate [inlasmic] + ADP [inlasmic]
   Genes: spr0623 or spr0150 or spr1355 or glnP or spr0727 or spr0624 or spr0532 or spr0409 or spr1315 or spr0533

34. 1.0L-Serine(CYTOP)+1.0H+(EXTR)<=>1.0L-Serine(EXTR)+1.0H+(CYTOP) (T01556_C4_cytmem)
   H+ [outacellular] + L-Serine [inlasmic] <-> H+ [inlasmic] + L-Serine [outacellular]
   Genes: spr1576

35. 1.0Guanosine(EXTR)+1.0H+(EXTR)=>1.0Guanosine(CYTOP)+1.0H+(CYTOP) (T01147_C4_cytmem)
   Guanosine [outacellular] + H+ [outacellular] -> H+ [inlasmic] + Guanosine [inlasmic]
   Genes: spr0264

36. 1.0L-Cystathionine(EXTR)+1.0ATP(CYTOP)+1.0H2O(CYTOP)=>1.0L-Cystathionine(CYTOP)+1.0Orthophosphate(CYTOP)+1.0ADP(CYTOP) (T02032_C4_cytmem)
   H2O [inlasmic] + L-Cystathionine [outacellular] + ATP [inlasmic] -> L-Cystathionine [inlasmic] + Orthophosphate [inlasmic] + ADP [inlasmic]
   Genes: spr0623 or spr1315 or spr0624 or spr0532 or spr0727 or spr0409 or spr1355 or spr0533

37. 1.0ATP(CYTOP)+1.0H2O(CYTOP)+1.0L-Glutamate(EXTR)=>1.0Orthophosphate(CYTOP)+1.0ADP(CYTOP)+1.0L-Glutamate(CYTOP) (T02037_C4_cytmem)
   H2O [inlasmic] + ATP [inlasmic] + L-Glutamate [outacellular] -> Orthophosphate [inlasmic] + ADP [inlasmic] + L-Glutamate [inlasmic]
   Genes: spr0533

38. 1.0ATP(CYTOP)+1.0H2O(CYTOP)+1.0Biotin(EXTR)=>1.0Orthophosphate(CYTOP)+1.0ADP(CYTOP)+1.0Biotin(CYTOP) (T02015_C4_cytmem)
   H2O [inlasmic] + ATP [inlasmic] + Biotin [outacellular] -> Orthophosphate [inlasmic] + ADP [inlasmic] + Biotin [inlasmic]
   Genes: bioY or spr2024 or spr1887 or spr0431

39. 1.0L-Methionine(EXTR)+1.0ATP(CYTOP)+1.0H2O(CYTOP)=>1.0L-Methionine(CYTOP)+1.0Orthophosphate(CYTOP)+1.0ADP(CYTOP) (T02011_C4_cytmem)
   H2O [inlasmic] + ATP [inlasmic] + L-Methionine [outacellular] -> Orthophosphate [inlasmic] + ADP [inlasmic] + L-Methionine [inlasmic]
   Genes: spr0150 or spr0431 or spr1897 or spr2024 or spr2004 or spr1244 or spr0429

40. 1.0Formate(EXTR)<=>1.0Formate(CYTOP) (T00015_C4_cytmem)
   Formate [outacellular] <-> Formate [inlasmic]
   Genes: spr1097

41. 1.0ATP(CYTOP)+1.0H2O(CYTOP)+1.0Putrescine(EXTR)=>1.0Orthophosphate(CYTOP)+1.0ADP(CYTOP)+1.0Putrescine(CYTOP) (T01732_C7_cellw)
   H2O [inlasmic] + ATP [inlasmic] + Putrescine [outacellular] -> Orthophosphate [inlasmic] + Putrescine [inlasmic] + ADP [inlasmic]
   Genes: spr1243

42. 1.0Phosphoenolpyruvate(CYTOP)+1.0Lactose(EXTR)=>1.0Lactose6-phosphate(CYTOP)+1.0Pyruvate(CYTOP) (T02400_C4_cytmem)
   Phosphoenolpyruvate [inlasmic] + Lactose [outacellular] -> Pyruvate [inlasmic] + Lactose 6-phosphate [inlasmic]
   Genes: lacE or PTS-EII or celD or PTS-EIIC or ptcC or PTS-EII

43. 1.0L-Histidine(EXTR)+1.0ATP(CYTOP)+1.0H2O(CYTOP)=>1.0L-Histidine(CYTOP)+1.0Orthophosphate(CYTOP)+1.0ADP(CYTOP) (T01786_1_0_0_0_0_C4_cytmem)
   H2O [inlasmic] + L-Histidine [outacellular] + ATP [inlasmic] -> L-Histidine [inlasmic] + Orthophosphate [inlasmic] + ADP [inlasmic]
   Genes: glnP

44. 1.0Phosphoenolpyruvate(CYTOP)+1.0D-Mannose(EXTR)=>1.0D-Mannose6-phosphate(CYTOP)+1.0Pyruvate(CYTOP) (T02397_C4_cytmem)
   D-Mannose [outacellular] + Phosphoenolpyruvate [inlasmic] -> D-Mannose 6-phosphate [inlasmic] + Pyruvate [inlasmic]
   Genes: manN or fruA or PTS-EII or PTS-EII or manM or PTS-EII or PTS-EII or PTS-EIID or PTS-EIIC

45. Hydrogenperoxide(CYTO)<=>Hydrogenperoxide(EXTR) (T_H2O2_transport_cytmem)
   Hydrogen peroxide [inlasmic] <-> Hydrogen peroxide [outacellular]

46. Glycolaldehyde(CYTO)=>Glycolaldehyde(EXTR) (T_Glycolaldehyde_transport_cytmem)
   Glycolaldehyde [inlasmic] -> Glycolaldehyde [outacellular]

47. 1.0Succinate(EXTR)<=>1.0Succinate(CYTOP) (T02481_6_C4_cytmem)
   Succinate [outacellular] <-> Succinate [inlasmic]
   Genes: spr1959

48. 1.0Thiamine(EXTR)<=>1.0Thiamine(CYTOP) (T01593_C4_cytmem)
   Thiamine [outacellular] <-> Thiamine [inlasmic]
   Genes: spr1112

49. CO2(EXTR)<=>CO2(CYTO) (T_Carbon_dioxide_transport_cytmem)
   CO2 [outacellular] <-> CO2 [inlasmic]

50. Folate(EXTR)=>Folate(CYTO) (T_Folate_transport_cytmem)
   Folate [outacellular] -> Folate [inlasmic]

51. 1.0Fumarate(EXTR)<=>1.0Fumarate(CYTOP) (T02481_27_C4_cytmem)
   Fumarate [outacellular] <-> Fumarate [inlasmic]
   Genes: spr1959

52. Guanine(EXTR)=>Guanine(CYTO) (T_Guanine_transport_cytmem)
   Guanine [outacellular] -> Guanine [inlasmic]

53. Adenine(EXTR)=>Adenine(CYTO) (T_Adenine_transport_cytmem)
   Adenine [outacellular] -> Adenine [inlasmic]

54. 1.0L-Proline(EXTR)=>1.0L-Proline(CYTOP) (T00021_7_C4_cytmem)
   L-Proline [outacellular] -> L-Proline [inlasmic]
   Genes: spr1597

55. NH3(EXTR)<=>NH3(CYTO) (T_NH3_cytmem)
   NH3 [outacellular] <-> NH3 [inlasmic]

56. 1.0H2O(CYTOP)<=>1.0H2O(EXTR) (T00068_C4_cytmem)
   H2O [inlasmic] <-> H2O [outacellular]
   Genes: spr1604 or spr0770 or glpF or spr1242 or spr1344 or spr0877 or spr0586 or spr0128 or spr0255 or spr0983 or spr1735 or spr0296 or spr1501

57. 1.0L-Lysine(EXTR)+1.0ATP(CYTOP)+1.0H2O(CYTOP)=>1.0L-Lysine(CYTOP)+1.0Orthophosphate(CYTOP)+1.0ADP(CYTOP) (T02027_2_0_0_0_0_C4_cytmem)
   H2O [inlasmic] + L-Lysine [outacellular] + ATP [inlasmic] -> L-Lysine [inlasmic] + Orthophosphate [inlasmic] + ADP [inlasmic]
   Genes: spr0623 or spr0532 or glnP or spr0727 or spr1355 or spr0533 or spr0409

58. 1.0ATP(CYTOP)+1.0H2O(CYTOP)+1.0D-Galactose(EXTR)=>1.0Orthophosphate(CYTOP)+1.0ADP(CYTOP)+1.0D-Galactose(CYTOP) (T01642_gal_C4_cytmem)
   ATP [inlasmic] + D-Galactose [outacellular] -> alpha-D-Galactose 1-phosphate [inlasmic] + ADP [inlasmic]

59. 1.0N-Acetyl-D-glucosamine(EXTR)+1.0Phosphoenolpyruvate(CYTOP)=>1.0N-Acetyl-D-glucosamine6-phosphate(CYTOP)+1.0Pyruvate(CYTOP) (T02384_C4_cytmem)
   Phosphoenolpyruvate [inlasmic] + N-Acetyl-D-glucosamine [outacellular] -> Pyruvate [inlasmic] + N-Acetyl-D-glucosamine 6-phosphate [inlasmic]
   Genes: ptsG or PTS-EII or PTS-EII or PTS-EII or manM or PTS-EII or PTS-EIID or scrA or treP or PTS-EII or manN or PTS-EII or PTS-EIIC

60. 1.0ATP(CYTOP)+1.0H2O(CYTOP)+1.0Guanosine(EXTR)=>1.0Orthophosphate(CYTOP)+1.0ADP(CYTOP)+1.0Guanosine(CYTOP) (T01849_C4_cytmem)
   H2O [inlasmic] + ATP [inlasmic] + Guanosine [outacellular] -> Orthophosphate [inlasmic] + ADP [inlasmic] + Guanosine [inlasmic]
   Genes: ABC-MSP or spr0661 or spr0750 or spr0660

61. 1.0Nicotinamide(EXTR)+1.0H+(EXTR)<=>1.0Nicotinamide(CYTOP)+1.0H+(CYTOP) (T00257_C4_cytmem)
   H+ [outacellular] + Nicotinamide [outacellular] <-> H+ [inlasmic] + Nicotinamide [inlasmic]
   Genes: pmrA or spr0090

62. 1.0L-Glutamine(EXTR)+1.0ATP(CYTOP)+1.0H2O(CYTOP)=>1.0L-Glutamine(CYTOP)+1.0Orthophosphate(CYTOP)+1.0ADP(CYTOP) (T02026_glutamine_C4_cytmem)
   H2O [inlasmic] + ATP [inlasmic] + L-Glutamine [outacellular] -> L-Glutamine [inlasmic] + Orthophosphate [inlasmic] + ADP [inlasmic]

63. 1.0Spermine(CYTOP)+1.0H+(EXTR)<=>1.0Spermine(EXTR)+1.0H+(CYTOP) (T00357_spermine_C4_cytmem)
   H+ [outacellular] + Spermine [inlasmic] -> H+ [inlasmic] + Spermine [outacellular]
   Genes: pmrA Closed in the default model.

64. 1.0D-Galactose(EXTR)+1.0Phosphoenolpyruvate(CYTOP)=>1.0D-Galactose6-phosphate(CYTOP)+1.0Pyruvate(CYTOP) (T02412_gal_C4_cytmem)
   Phosphoenolpyruvate [inlasmic] + D-Galactose [outacellular] -> Pyruvate [inlasmic] + D-Galactose 6-phosphate [inlasmic]
   Genes: PTS-EIID or PTS-EII or PTS-EIIC or PTS-EII or PTS-EII or manM or PTS-EII or manN

65. H+(EXTR)<=>H+(CYTO) (T_H__transport_cytmem)
   H+ [outacellular] <-> H+ [inlasmic]

66. Acetate(EXTR)<=>Acetate(CYTO) (T_Acetate_transport_cytmem)
   Acetate [outacellular] <-> Acetate [inlasmic]

67. Lactate(EXTR)<=>Lactate(CYTO) (T_Lactate_transport_cytmem)
   (S)-Lactate [outacellular] <-> (S)-Lactate [inlasmic]

68. Pantothenate(EXTR)=>Pantothenate(CYTO) (T_Pantothenate_transport_cytmem)
   Pantothenate [outacellular] -> Pantothenate [inlasmic]

69. Nicotinate(EXTR)=>Nicotinate(CYTO) (T_Nicotinate_transport_cytmem)
   Nicotinate [outacellular] -> Nicotinate [inlasmic]

70. Pyruvate(EXTR)=>Pyruvate(CYTOP) (T_Pyruvate_transport_cytmem)
   Pyruvate [outacellular] -> Pyruvate [inlasmic]

71. L-Tyrosine(EXTR)=>L-Tyrosine(CYTO) (T_L_Tyrosine_transport_cytmem)
   L-Tyrosine [outacellular] -> L-Tyrosine [inlasmic]

72. 1.0L-Phenylalanine(EXTR)=>1.0L-Phenylalanine(CYTOP) (T01004_1_phenylalanine_C4_cytmem)
   L-Phenylalanine [outacellular] -> L-Phenylalanine [inlasmic]
   Genes: dltB

73. 1.0Sodiumcation(EXTR)+1.0Glycine(EXTR)=>1.0Sodiumcation(CYTOP)+1.0Glycine(CYTOP) (T00637_C4_cytmem)
   Glycine [outacellular] + Sodium cation [outacellular] -> Sodium cation [inlasmic] + Glycine [inlasmic]
   Genes: spr0369

74. 1.0Sodiumcation(CYTOP)+1.0H+(EXTR)<=>1.0Sodiumcation(EXTR)+1.0H+(CYTOP) (T00497_C4_cytmem)
   Sodium cation [inlasmic] + H+ [outacellular] <-> H+ [inlasmic] + Sodium cation [outacellular]
   Genes: spr0573

75. 3.0Sodiumcation(EXTR)+1.0Orthophosphate(EXTR)<=>3.0Sodiumcation(CYTOP)+1.0Orthophosphate(CYTOP) (T01283_C4_cytmem)
   Orthophosphate [outacellular] + 3 Sodium cation [outacellular] <-> 3 Sodium cation [inlasmic] + Orthophosphate [inlasmic]
   Genes: spr0439